Antarctobacter_heliothermus (AuReMe/HoloInteract): superpathway of purine nucleotides de novo biosynthesis II
Organism: Antarctobacter heliothermus
11 reactions and 11 genes.
The model file names no subsystems; reactions are grouped by the subsystem or pathway that their identifiers have in BiGG, VMH, KEGG or MetaCyc, so a group may be only a fragment of its pathway.

- 5-phospho-β-D-ribosylamine + ATP + glycine → H+ + ADP + phosphate + N1-(5-phospho-β-D-ribosyl)glycinamide in the cytosol. 5-Phospho-D-ribosylamine:glycine ligase (ADP-forming), encoded by BSI__Pflu_U_BE1__k141_137592_3.
- L-aspartate + IMP + GTP → N6-(1,2-dicarboxyethyl)AMP + phosphate + GDP + 2 H+ in the cytosol. IMP:L-aspartate ligase (GDP-forming), encoded by BSI__Pflu_U_BE1__k141_111844_1.
- N6-(1,2-dicarboxyethyl)AMP → AMP + fumarate in the cytosol. N6-(1,2-Dicarboxyethyl)AMP AMP-lyase, encoded by BSI__Pflu_U_BE1__k141_170452_4.
- ATP + AMP ⇌ 2 ADP in the cytosol. ATP:AMP phosphotransferase, encoded by (BSI__Pflu_U_BE1__k141_35413_2) or (BSI__Pflu_U_BE1__k141_37862_7).
- ATP + N2-formyl-N1-(5-phospho-β-D-ribosyl)glycinamide + L-glutamine + H2O → H+ + L-glutamate + ADP + phosphate + 2-(formamido)-N1-(5-phospho-β-D-ribosyl)acetamidine in the cytosol. 5'-Phosphoribosylformylglycinamide:L-glutamine amido-ligase, encoded by (BSI__Pflu_U_BE1__k141_9838_2) or (BSI__Pflu_U_BE1__k141_9838_3) or (BSI__Pflu_U_BE1__k141_174503_10).
- ATP + 2-(formamido)-N1-(5-phospho-β-D-ribosyl)acetamidine → H+ + ADP + phosphate + 5-amino-1-(5-phospho-β-D-ribosyl)imidazole in the cytosol. 2-(Formamido)-N1-(5-phosphoribosyl)acetamidine cyclo-ligase, encoded by BSI__Pflu_U_BE1__k141_103270_7.
- a ribonucleoside diphosphate + a reduced thioredoxin → a 2'-deoxyribonucleoside 5'-diphosphate + an oxidized thioredoxin + H2O in the cytosol. ADPREDUCT-RXN, encoded by (BSI__Pflu_U_BE1__k141_73934_5) or (BSI__Pflu_U_BE1__k141_144278_1).
- ADP + a reduced thioredoxin → dADP + an oxidized thioredoxin + H2O in the cytosol. ADP reductase, encoded by (BSI__Pflu_U_BE1__k141_73934_5) or (BSI__Pflu_U_BE1__k141_144278_1).
- dADP + an oxidized NrdH glutaredoxin-like protein + H2O ⇌ ADP + a reduced NrdH glutaredoxin-like protein in the cytosol. RXN0-747, encoded by (BSI__Pflu_U_BE1__k141_73934_5) or (BSI__Pflu_U_BE1__k141_144278_1).
- dGDP + an oxidized NrdH glutaredoxin-like protein + H2O ⇌ GDP + a reduced NrdH glutaredoxin-like protein in the cytosol. RXN0-748, encoded by (BSI__Pflu_U_BE1__k141_73934_5) or (BSI__Pflu_U_BE1__k141_144278_1).
- GDP + a reduced thioredoxin → dGDP + an oxidized thioredoxin + H2O in the cytosol. GDPREDUCT-RXN, encoded by (BSI__Pflu_U_BE1__k141_73934_5) or (BSI__Pflu_U_BE1__k141_144278_1).

Genes: BSI__Pflu_U_BE1__k141_137592_3, BSI__Pflu_U_BE1__k141_111844_1, BSI__Pflu_U_BE1__k141_170452_4, BSI__Pflu_U_BE1__k141_103270_7, BSI__Pflu_U_BE1__k141_35413_2, BSI__Pflu_U_BE1__k141_37862_7, BSI__Pflu_U_BE1__k141_9838_2, BSI__Pflu_U_BE1__k141_9838_3, BSI__Pflu_U_BE1__k141_174503_10, BSI__Pflu_U_BE1__k141_73934_5, BSI__Pflu_U_BE1__k141_144278_1